# Glycine, serine and threonine metabolism - Bacillus cereus F837/76
KEGG pathway bcf00260
Organism: Bacillus cereus F837/76 (Prokaryotes > Bacteria > Bacilli > Bacillus)
The steps and any description are KEGG's general ones. This genome's genes are matched to them by orthology.
Class: Metabolism > Amino acid metabolism

Threonine biosynthesis, aspartate => homoserine => threonine (module M00018, complete in this genome)
(1) L-Aspartate => 4-Phospho-L-aspartate. ATP + L-Aspartate <=> ADP + 4-Phospho-L-aspartate (R00480, EC 2.7.2.4). Catalysed by aspartate kinase: bcf_08880, bcf_18860.
(2) 4-Phospho-L-aspartate => L-Aspartate 4-semialdehyde. L-Aspartate 4-semialdehyde + Orthophosphate + NADP+ <=> 4-Phospho-L-aspartate + NADPH + H+ (R02291, EC 1.2.1.11). Catalysed by aspartate-semialdehyde dehydrogenase: bcf_12090, bcf_18865.
(3) L-Aspartate 4-semialdehyde <=> L-Homoserine. L-Homoserine + NAD+ <=> L-Aspartate 4-semialdehyde + NADH + H+ (R01773, EC 1.1.1.3). Catalysed by homoserine dehydrogenase: bcf_09685, bcf_13090, bcf_27140. Alternatively: L-Homoserine + NADP+ <=> L-Aspartate 4-semialdehyde + NADPH + H+ (R01775, EC 1.1.1.3). Catalysed by homoserine dehydrogenase: bcf_09685, bcf_13090, bcf_27140.
(4) L-Homoserine => O-Phospho-L-homoserine. ATP + L-Homoserine <=> ADP + O-Phospho-L-homoserine (R01771, EC 2.7.1.39). Catalysed by homoserine kinase: bcf_09695.
(5) O-Phospho-L-homoserine => L-Threonine. O-Phospho-L-homoserine + H2O <=> L-Threonine + Orthophosphate (R01466, EC 4.2.3.1). Catalysed by threonine synthase: bcf_09690.

Glycine cleavage system (module M00621, complete in this genome)
(1) Glycine + Lipoylprotein <=> [Protein]-S8-aminomethyldihydrolipoyllysine + CO2 (R03425, EC 1.4.4.2). Catalysed by glycine cleavage system P protein (glycine dehydrogenase) subunit 1: bcf_21010; glycine cleavage system P protein (glycine dehydrogenase) subunit 2: bcf_21005.
(2) [Protein]-S8-aminomethyldihydrolipoyllysine + Tetrahydrofolate <=> Dihydrolipoylprotein + 5,10-Methylenetetrahydrofolate + Ammonia (R04125, EC 2.1.2.10). Catalysed by glycine cleavage system T protein (aminomethyltransferase): bcf_21015.
(3) Dihydrolipoylprotein => Lipoylprotein. Dihydrolipoylprotein + NAD+ <=> Lipoylprotein + NADH + H+ (R03815, EC 1.8.1.4). Catalysed by dihydrolipoyl dehydrogenase: bcf_13570, bcf_19720, bcf_20690.
(4) From the substrate of step 2: Glycine + Tetrahydrofolate => Ammonia + 5,10-Methylenetetrahydrofolate. Glycine + Tetrahydrofolate + NAD+ <=> 5,10-Methylenetetrahydrofolate + Ammonia + CO2 + NADH + H+ (R01221, EC 1.4.1.27). Catalysed by glycine cleavage system P protein (glycine dehydrogenase) subunit 1: bcf_21010; glycine cleavage system P protein (glycine dehydrogenase) subunit 2: bcf_21005; dihydrolipoyl dehydrogenase: bcf_13570, bcf_19720, bcf_20690; glycine cleavage system T protein (aminomethyltransferase): bcf_21015; glycine cleavage system H protein: bcf_25015.

Serine biosynthesis, glycerate-3P => serine (module M00020, partly present)
(1) 3-Phospho-D-glycerate <=> 3-Phosphonooxypyruvate. 3-Phospho-D-glycerate + NAD+ <=> 3-Phosphonooxypyruvate + NADH + H+ (R01513, EC 1.1.1.95). Catalysed by D-3-phosphoglycerate dehydrogenase / 2-oxoglutarate reductase: bcf_16165.
(2) 3-Phosphonooxypyruvate <=> O-Phospho-L-serine. O-Phospho-L-serine + 2-Oxoglutarate <=> 3-Phosphonooxypyruvate + L-Glutamate (R04173, EC 2.6.1.52). Catalysed by phosphoserine aminotransferase: bcf_16170.
(3) O-Phospho-L-serine => L-Serine. Reaction R00582. No gene is listed for this step.

Further reactions
- L-Aspartate 4-semialdehyde => L-2,4-Diaminobutanoate. L-Glutamate + L-Aspartate 4-semialdehyde <=> 2-Oxoglutarate + L-2,4-Diaminobutanoate (R06977, EC 2.6.1.76). Catalysed by diaminobutyrate-2-oxoglutarate transaminase: bcf_16120.
- Glycine <=> L-Serine. 5,10-Methylenetetrahydrofolate + Glycine + H2O <=> Tetrahydrofolate + L-Serine (R00945, EC 2.1.2.1). Catalysed by glycine hydroxymethyltransferase: bcf_26670.
- L-Serine => Pyruvate. L-Serine <=> Pyruvate + Ammonia (R00220, EC 4.3.1.17, 4.3.1.19). Catalysed by L-serine dehydratase: bcf_16105, bcf_16110, bcf_20585, bcf_20590; threonine dehydratase: bcf_09080, bcf_12270.
- L-Cystathionine <=> L-Cysteine. L-Cystathionine + H2O <=> L-Cysteine + Ammonia + 2-Oxobutanoate (R01001, EC 4.4.1.1). Catalysed by cystathionine gamma-lyase / homocysteine desulfhydrase: bcf_21745.
- Glycine <=> L-2-Amino-3-oxobutanoic acid. Acetyl-CoA + Glycine <=> CoA + L-2-Amino-3-oxobutanoic acid (R00371, EC 2.3.1.29). Catalysed by glycine C-acetyltransferase: bcf_03170.
- Aminoacetone => Methylglyoxal. Aminoacetone + H2O + Oxygen <=> Methylglyoxal + Ammonia + Hydrogen peroxide (R02529, EC 1.4.3.4). Catalysed by monoamine oxidase: bcf_09475, bcf_09935.
- L-Threonine => 2-Oxobutanoate. L-Threonine <=> 2-Oxobutanoate + Ammonia (R00996, EC 4.3.1.19). Catalysed by threonine dehydratase: bcf_09080, bcf_12270.
- L-Serine <=> D-Serine (R00589, EC 5.1.1.10). Catalysed by amino-acid racemase: bcf_11150, bcf_23850.
- D-Serine <=> Pyruvate. D-Serine <=> Pyruvate + Ammonia (R00221, EC 4.3.1.18). Catalysed by D-serine dehydratase: bcf_08765.
- L-Serine => Phosphatidylserine. CDP-diacylglycerol + L-Serine <=> CMP + Phosphatidylserine (R01800, EC 2.7.8.8). Catalysed by CDP-diacylglycerol---serine O-phosphatidyltransferase: bcf_04840, bcf_07170.
- L-Serine => L-Tryptophan. L-Serine + Indoleglycerol phosphate <=> L-Tryptophan + D-Glyceraldehyde 3-phosphate + H2O (R02722, EC 4.2.1.20). Catalysed by tryptophan synthase alpha chain: bcf_06235; tryptophan synthase beta chain: bcf_06230.
- D-Glycerate <=> Hydroxypyruvate. D-Glycerate + NAD+ <=> Hydroxypyruvate + NADH + H+ (R01388, EC 1.1.1.81). Catalysed by glyoxylate/hydroxypyruvate/2-ketogluconate reductase: bcf_24585.
- D-Glycerate <=> Hydroxypyruvate. D-Glycerate + NADP+ <=> Hydroxypyruvate + NADPH + H+ (R01392, EC 1.1.1.79, 1.1.1.81). Catalysed by glyoxylate/hydroxypyruvate/2-ketogluconate reductase: bcf_24585.
- D-Glycerate => 2-Phospho-D-glycerate. D-Glycerate + ATP <=> 2-Phospho-D-glycerate + ADP (R08572, EC 2.7.1.165). Catalysed by glycerate 2-kinase: bcf_00950, bcf_11085.
- 2-Phospho-D-glycerate <=> 3-Phospho-D-glycerate (R01518, EC 5.4.2.11, 5.4.2.12). Catalysed by 2,3-bisphosphoglycerate-dependent phosphoglycerate mutase: bcf_08590, bcf_10230, bcf_12465, bcf_18580, bcf_24895; 2,3-bisphosphoglycerate-independent phosphoglycerate mutase: bcf_25610.

Modules complete in this genome
- Threonine biosynthesis, aspartate => homoserine => threonine (M00018)
- Glycine cleavage system (M00621)
